One subsystem of Path2Models BMID000000142055, a genome-scale metabolic model of Pseudomonas denitrificans ATCC 13867: 1 reaction and 5 genes.
The model assigns no subsystems; reactions are grouped by the KEGG pathway of their KEGG reaction, so a group may be only a fragment of its pathway. Arrows are two-way because the pipeline did not curate directions.

- H(+) + malonyl-CoA(5-) + ADP + phosphate ⇌ acetyl-CoA(4-) + ATP + bicarbonate in the intracellular. Acetyl-CoA:carbon-dioxide ligase (ADP-forming) (EC 6.4.1.2), encoded by H681_02285 or H681_07640 or H681_16670 or H681_21695 or H681_21700.

Subsystem: Tetracycline biosynthesis